# Triacylglycerol metabolism TG(12:0/14:0/16:0) (PW007613)

Organism: Saccharomyces cerevisiae S288C
Source: YMDB

## Reactions of these enzymes among the pathway's metabolites
1. DG(12:0/16:0/0:0) + Cytidine triphosphate => PA(12:0/16:0) + Hydrogen Ion + CDP; enzyme: CTP-dependent diacylglycerol kinase 1 (DGK1)
2. PA(12:0/16:0) + Water => DG(12:0/16:0/0:0) + Phosphate; enzyme: Phosphatidic acid phosphohydrolase 1 (PAH1)
3. DG(12:0/16:0/0:0) + water => hydron + Palmitic acid + MG(14:0/0:0/0:0); enzyme: Lipase 3 (TGL3)
4. MG(14:0/0:0/0:0) + water => Palmitic acid + hydron + Glycerol; enzyme: Monoglyceride lipase (YJU3)

## Proteins
Diacylglycerol O-acyltransferase 1 (DGA1, YOR245C, Q08650); Probable 1-acyl-sn-glycerol-3-phosphate acyltransferase (SLC1, YDL052C, P33333); Glycerol-3-phosphate O-acyltransferase 1 (GPT1, YBL011W, P32784); Glycerol-3-phosphate O-acyltransferase 2 (GPT2, YKR067W, P36148); Lysophospholipid acyltransferase (ALE1, YOR175C, Q08548); CTP-dependent diacylglycerol kinase 1 (DGK1, YOR311C, Q12382); Sterol esterase TGL1 (TGL1, YKL140W, P34163); Lipase 2 (TGL2, YDR058C, P54857); Lipase 3 (TGL3, YMR313C, P40308); Lipase 5 (TGL5, YOR081C, Q12043); Lipase 4 (TGL4, YKR089C, P36165); Monoglyceride lipase (YJU3, YKL094W, P28321); Phosphatidic acid phosphohydrolase 1 (PAH1, YMR165C, P32567); Lysophosphatidic acid:oleoyl-CoA acyltransferase 1 (LOA1, YPR139C, Q06508)

## Metabolites
Coenzyme A; CDP; Palmitic acid; Glycerol 3-phosphate; Cytidine triphosphate; Glycerol; cerotic acid; hydron; water; phosphate; DG(12:0/16:0/0:0); PA(12:0/16:0); PA(16:0/16:1(9Z)); TG(12:0/14:0/16:0); LPA(12:0/0:0); MG(14:0/0:0/0:0)